Pantothenate and CoA biosynthesis in Limosilactobacillus fermentum
Subsystem of Lactobacillus fermentum strain 103 (Tjmoutinho/Lactobacillus), a genome-scale metabolic model of Limosilactobacillus fermentum. It holds 11 reactions and 7 genes.
The model file names no subsystems; reactions are grouped by the subsystem or pathway that their identifiers have in BiGG, VMH, KEGG or MetaCyc, so a group may be only a fragment of its pathway.

reaction | equation | compartment | EC | gene rule | PMID
rxn12510_c: ATP:pantothenate 4'-phosphotransferase | ATP + PAN <-> ADP + H+ + 4-phosphopantothenate | cytosol | 2.7.1.33 | 1613_._167_._peg_._873 or 1613_._167_._peg_._873 | -
rxn09177_c: (R)-4'-Phosphopantothenate:L-cysteine ligase | CTP + L-Cysteine + 4-phosphopantothenate -> PPi + CMP + 2 H+ + (R)-4'-Phosphopantothenoyl-L-cysteine | cytosol | 6.3.2.5 | 1613_._167_._peg_._1560 | -
rxn03047_c: ATP:pantothenate 4'-phosphotransferase | ATP + N-Pantothenoylcysteine <-> ADP + H+ + (R)-4'-Phosphopantothenoyl-L-cysteine | cytosol | 2.7.1.33 | 1613_._167_._peg_._873 | -
rxn02341_c: N-[(R)-4'-Phosphopantothenoyl]-L-cysteine carboxy-lyase | H+ + (R)-4'-Phosphopantothenoyl-L-cysteine -> CO2 + Phosphopantetheine | cytosol | 4.1.1.36 | 1613_._167_._peg_._1560 and 1613_._167_._peg_._1560 | -
rxn02175_c: ATP:pantetheine-4'-phosphate adenylyltransferase | ATP + Phosphopantetheine <-> PPi + Dephospho-CoA | cytosol | 2.7.7.3 | 1613_._167_._peg_._1435 | -
rxn00100_c: ATP:dephospho-CoA 3'-phosphotransferase | ATP + Dephospho-CoA -> ADP + CoA + H+ | cytosol | 2.7.1.24 | 1613_._167_._peg_._1003 | -
rxn02128_c: ATP:pantothenate 4'-phosphotransferase | ATP + Pantetheine <-> ADP + H+ + Phosphopantetheine | cytosol | 2.7.1.33, 2.7.1.34 | 1613_._167_._peg_._873 | -
rxn12512_c: (R)-4'-Phosphopantothenate:L-cysteine ligase | ATP + L-Cysteine + 4-phosphopantothenate -> PPi + AMP + 2 H+ + (R)-4'-Phosphopantothenoyl-L-cysteine | cytosol | 6.3.2.5, 6.3.2.51 | 1613_._167_._peg_._1560 | -
rxn01790_c: (R)-Pantoate:NADP+ 2-oxidoreductase | NADP + Pantoate <-> NADPH + H+ + 2-Dehydropantoate | cytosol | 1.1.1.169 | (1613_._167_._peg_._1716 or 1613_._167_._peg_._509) or (1613_._167_._peg_._1716 or 1613_._167_._peg_._509) | -
rxn00912_c: 5,10-Methylenetetrahydrofolate:3-methyl-2-oxobutanoate hydroxymethyltransferase | H2O + 3-Methyl-2-oxobutanoate + 5-10-Methylenetetrahydrofolate <-> Tetrahydrofolate + 2-Dehydropantoate | cytosol | 2.1.2.11 | 1613_._167_._peg_._628 | -
rxn06023_c: CoA:apo-[acyl-carrier-protein] pantetheinephosphotransferase | CoA + apo-ACP -> Adenosine 3-5-bisphosphate + ACP | cytosol | 2.7.8.-, 2.7.8.7 | - | -